SRR9275409.asm1 (Gibbons-Lab/2021_microbiome_course_data): Fatty Acid Degradation
Organism: an organism or community that the file does not name
5 reactions and 7 genes.
The model file names no subsystems; reactions are grouped by the subsystem or pathway that their identifiers have in BiGG, VMH, KEGG or MetaCyc, so a group may be only a fragment of its pathway.

- Crotonoyl-CoA + H+ + NADH => Butanoyl-CoA + NAD+ in the cytosol. Acyl-CoA dehydrogenase (butanoyl-CoA) (EC 1.3.1.44, 1.3.1.9, 1.3.99.2), encoded by k141_133_102.
- H+ + Trans-Hex-2-enoyl-CoA + NADH <=> Hexanoyl-CoA (n-C6:0CoA) + NAD+ in the cytosol. Acyl-CoA dehydrogenase (hexanoyl-CoA) (EC 1.3.1.44), encoded by k141_133_102.
- NAD+ + Octanoyl-CoA (n-C8:0CoA) <=> H+ + NADH + Trans-Oct-2-enoyl-CoA in the cytosol. Acyl-CoA dehydrogenase (octanoyl-CoA) (EC 1.3.99.3), encoded by k141_133_102.
- ATP + CoA + Tetradecanoate (n-C14:0) => AMP + Diphosphate + Tetradecanoyl-CoA (n-C14:0CoA) in the cytosol. Fatty acid  CoA ligase  tetradecanoate, encoded by k141_111_26 or k141_124_20 or k141_127_71 or k141_147_64 or k141_151_104 or k141_90_88.
- NAD+ + Tetradecanoyl-CoA (n-C14:0CoA) <=> H+ + NADH + Trans-Tetradec-2-enoyl-CoA in the cytosol. Acyl-CoA dehydrogenase (tetradecanoyl-CoA) (EC 1.3.99.3), encoded by k141_133_102.

Genes: k141_133_102, k141_111_26, k141_124_20, k141_127_71, k141_147_64, k141_151_104, k141_90_88